One subsystem of 1273103.0 (lanl/friendlyNets), a genome-scale metabolic model of Megasphaera sp. NM10: 17 reactions and 23 genes.
The model file names no subsystems; reactions are grouped by the subsystem or pathway that their identifiers have in BiGG, VMH, KEGG or MetaCyc, so a group may be only a fragment of its pathway.

1. L-serine ammonia-lyase, EC 4.2.1.13, 4.3.1.17, 4.3.1.19
   L-Serine => Pyruvate + NH3  (cytosol)
   Genes: EPP18782.1 or (EPP18986.1 and EPP18987.1)

2. ATP:L-aspartate 4-phosphotransferase, EC 2.7.2.4
   ATP + L-Aspartate <=> 4-Phospho-L-aspartate + ADP  (cytosol)
   Genes: EPP16756.1

3. L-Aspartate-4-semialdehyde:NADP+ oxidoreductase (phosphorylating), EC 1.2.1.11
   NADPH + H+ + 4-Phospho-L-aspartate => NADP + Phosphate + L-Aspartate4-semialdehyde  (cytosol)
   Genes: EPP18279.1

4. L-Homoserine:NAD+ oxidoreductase, EC 1.1.1.3
   L-Homoserine + NAD <=> NADH + H+ + L-Aspartate4-semialdehyde  (cytosol)
   Genes: EPP14817.1

5. L-Homoserine:NADP+ oxidoreductase, EC 1.1.1.3
   NADP + L-Homoserine <=> NADPH + H+ + L-Aspartate4-semialdehyde  (cytosol)
   Genes: EPP14817.1

6. ATP:(R)-glycerate 3-phosphotransferase, EC 2.7.1.31
   Glycerate + ATP => 3-Phosphoglycerate + ADP + H+  (cytosol)
   Genes: EPP18328.1

7. 3-Phospho-D-glycerate:NAD+ 2-oxidoreductase, EC 1.1.1.95
   NAD + 3-Phosphoglycerate <=> 3-Phosphonooxypyruvate + NADH + H+  (cytosol)
   Genes: EPP18737.1 or EPP18428.1 or EPP18418.1 or EPP14414.1 or EPP19059.1

8. 3-Phosphoserine:2-oxoglutarate aminotransferase, EC 2.6.1.52
   phosphoserine + 2-Oxoglutarate <=> L-Glutamate + 3-Phosphonooxypyruvate  (cytosol)
   Genes: EPP19060.1

9. Sarcosine:oxygen oxidoreductase (demethylating), EC 1.5.3.1
   Sarcosine + H2O + O2 => Formaldehyde + H2O2 + Glycine  (cytosol)
   Genes: EPP14865.1

10. L-threonine acetaldehyde-lyase (glycine-forming), EC 4.1.2.5
   L-Threonine <=> Glycine + Acetaldehyde  (cytosol)
   Genes: EPP14403.1

11. L-Allothreonine acetaldehyde-lyase, EC 4.1.2.48, 4.1.2.49, 4.1.2.5
   L-Allothreonine <=> Glycine + Acetaldehyde  (cytosol)
   Genes: EPP14403.1

12. Succinyl-CoA:glycine C-succinyl-transferase(decarboxylating), EC 2.3.1.37
   Glycine + H+ + Succinyl-CoA => CoA + CO2 + 5-Aminolevulinate  (cytosol)

13. ATP:L-homoserine O-phosphotransferase, EC 2.7.1.39
   ATP + L-Homoserine => O-Phospho-L-homoserine + ADP + H+  (cytosol)
   Genes: EPP14816.1

14. O-phospho-L-homoserine phosphate-lyase (adding water;L-threonine-forming), EC 4.2.3.1, 4.2.99.2
   H2O + O-Phospho-L-homoserine => Phosphate + L-Threonine  (cytosol)
   Genes: EPP18077.1

15. L-threonine ammonia-lyase (2-oxobutanoate-forming), EC 4.3.1.19
   L-Threonine => 2-Oxobutyrate + NH3  (cytosol)
   Genes: EPP18782.1

16. choline dehydrogenase, EC 1.1.1.1
   NAD + Choline <=> Betaine aldehyde + NADH + H+  (cytosol)
   Genes: EPP15743.1 or EPP18062.1 or EPP16430.1 or EPP19090.1

17. L-serine hydro-lyase [adding 1-C-(indol-3-yl)glycerol 3-phosphate; L-tryptophan and glyceraldehyde-3-phosphate-forming], EC 4.2.1.20
   L-Serine + Indoleglycerol phosphate => H2O + L-Tryptophan + Glyceraldehyde3-phosphate  (cytosol)
   Genes: EPP18702.1 and EPP18703.1

Subsystem: Glycine, serine and threonine metabolism